A KEGG organism pathway
Organism: Listeria monocytogenes CFSAN006122 (Prokaryotes > Bacteria > Bacilli > Listeria)
Projected from a reference pathway through KEGG orthologs, so not all of it need apply to this organism.

Reactions
- D-Ornithine <=> 5-Amino-2-oxopentanoic acid. D-Ornithine + 2-Oxo acid <=> 5-Amino-2-oxopentanoic acid + D-Amino acid (R02459, EC 2.6.1.21). Catalysed by D-alanine transaminase: dat (Y193_07610).
- D-Arginine <=> 5-Guanidino-2-oxopentanoate. D-Arginine + 2-Oxo acid <=> 5-Guanidino-2-oxopentanoate + D-Amino acid (R02924, EC 2.6.1.21). Catalysed by D-alanine transaminase: dat.
- L-Alanine <=> D-Alanine (R00401, EC 5.1.1.1). Catalysed by alanine racemase: Y193_11345.
- D-Alanine <=> Pyruvate. D-Alanine + 2-Oxoglutarate <=> Pyruvate + D-Glutamate (R01148, EC 2.6.1.21). Catalysed by D-alanine transaminase: dat.
- D-Alanine => D-Alanyl-D-alanine. ATP + 2 D-Alanine <=> ADP + Orthophosphate + D-Alanyl-D-alanine (R01150, EC 6.3.2.4). Catalysed by D-alanine-D-alanine ligase: Y193_11505.
- D-Alanine <=> Pyruvate. D-Amino acid + Pyruvate <=> 2-Oxo acid + D-Alanine (R01344, EC 2.6.1.21). Catalysed by D-alanine transaminase: dat.
- D-Alanine => O-D-Alanyl-poly(ribitol phosphate). ATP + D-Alanine + Poly(ribitol phosphate) <=> AMP + Diphosphate + O-D-Alanyl-poly(ribitol phosphate) (R02718, EC 6.1.1.13). Catalysed by D-alanine--poly(phosphoribitol) ligase subunit 1: dltA (Y193_10880); D-alanine--poly(phosphoribitol) ligase subunit 2: dltC (Y193_10890).
- D-Glutamine => D-Glutamate. D-Glutamine + H2O <=> D-Glutamate + Ammonia (R01579, EC 3.5.1.2). Catalysed by phosphoribosylformylglycinamidine synthase subunit PurQ / glutaminase: purQ (Y193_06730).
- D-Glutamate => UDP-N-acetylmuramoyl-L-alanyl-D-glutamate. ATP + UDP-N-acetylmuramoyl-L-alanine + D-Glutamate <=> ADP + Orthophosphate + UDP-N-acetylmuramoyl-L-alanyl-D-glutamate (R02783, EC 6.3.2.9). Catalysed by UDP-N-acetylmuramoylalanine--D-glutamate ligase: Y193_05350.
- L-Glutamate <=> D-Glutamate (R00260, EC 5.1.1.3). Catalysed by glutamate racemase: racE (Y193_09555).
- D-Phenylalanine <=> Phenylpyruvate. D-Phenylalanine + 2-Oxoglutarate <=> Phenylpyruvate + D-Glutamate (R01582, EC 2.6.1.21). Catalysed by D-alanine transaminase: dat.
- LL-2,6-Diaminoheptanedioate <=> meso-2,6-Diaminoheptanedioate (R02735, EC 5.1.1.7). Catalysed by diaminopimelate epimerase: Y193_05475.
- meso-2,6-Diaminoheptanedioate => L-Lysine. meso-2,6-Diaminoheptanedioate <=> L-Lysine + CO2 (R00451, EC 4.1.1.20). Catalysed by diaminopimelate decarboxylase: lysA (Y193_05790).
- D-Lysine => 6-Amino-2-oxohexanoate. D-Lysine + 2-Oxo acid <=> 6-Amino-2-oxohexanoate + D-Amino acid (R02851, EC 2.6.1.21). Catalysed by D-alanine transaminase: dat.

Name of this pathway: D-Amino acid metabolism - Listeria monocytogenes CFSAN006122
KEGG pathway lmv00470
Class: Metabolism > Metabolism of other amino acids
